Path2Models BMID000000142339: Steroid degradation
Organism: Mycobacterium canettii CIPT 140070017
8 reactions and 11 genes.
The model assigns no subsystems; reactions are grouped by the KEGG pathway of their KEGG reaction, so a group may be only a fragment of its pathway. Arrows are two-way because the pipeline did not curate directions.

1. 3,4-Dihydroxy-9,10-secoandrosta-1,3,5(10)-triene-9,17-dione:oxygen 4,5-oxidoreductase (decyclizing) (MNXR56775_i), EC 1.13.11.25
   H(+) + 3-Hydroxy-5,9,17-trioxo-4,5:9,10-disecoandrosta-1(10),2-dien-4-oate ⇌ 3,4-dihydroxy-9,10-secoandrosta-1,3,5(10)-triene-9,17-dione + dioxygen  (intracellular)
   Genes: BN45_100082

2. 3-hydroxy-9,10-secoandrosta-1,3,5(10)-triene-9,17-dione,FMNH2:oxygen oxidoreductase (MNXR61233_i), EC 1.14.14.12
   H(+) + H2O + 3,4-dihydroxy-9,10-secoandrosta-1,3,5(10)-triene-9,17-dione + flavin mononucleotide ⇌ FMNH2 + dioxygen + 3-hydroxy-9,10-secoandrosta-1,3,5(10)-triene-9,17-dione  (intracellular)
   Genes: BN45_100081 or BN45_100084

3. Cholesterol:oxygen oxidoreductase (MNXR6103_i), EC 1.1.3.6
   cholesterol + dioxygen ⇌ hydrogen peroxide + cholest-4-en-3-one  (intracellular)
   Genes: BN45_70054

4. cholest-4-en-3-one,NADH:oxygen oxidoreductase (26-hydroxylating) (MNXR19061_i), EC 1.14.13.141
   H2O + 3-oxocholest-4-en-26-ol + NAD(+) ⇌ H(+) + NADH(2-) + dioxygen + cholest-4-en-3-one  (intracellular)
   Genes: BN45_100040 or BN45_100009

5. cholesterol:NAD+ 3-oxidoreductase (MNXR19104_i), EC 1.1.1.145, 5.3.3.1
   H(+) + NADH(2-) + cholest-4-en-3-one ⇌ cholesterol + NAD(+)  (intracellular)
   Genes: BN45_30150

6. androsta-1,4-diene-3,17-dione,NADH:oxygen oxidoreductase (9alpha-hydroxylating) (MNXR19062_i), EC 1.14.13.142
   H2O + 9alpha-hydroxyandrosta-1,4-diene-3,17-dione + NAD(+) ⇌ H(+) + NADH(2-) + androsta-1,4-diene-3,17-dione + dioxygen  (intracellular)
   Genes: BN45_100018 or BN45_100085

7. androstenedione:acceptor Delta1-oxidoreductase (MNXR58216_i), EC 1.3.99.4
   androstenedione + an oxidized electron acceptor ⇌ AH2 + androsta-1,4-diene-3,17-dione  (intracellular)
   Genes: BN45_100032

8. 4,5:9,10-diseco-3-hydroxy-5,9,17-trioxoandrosta-1(10),2-diene-4-oate hydrolase ( (2Z,4Z)-2-hydroxyhexa-2,4-dienoate-forming) (MNXR61251_i), EC 3.7.1.17
   H2O + 3-Hydroxy-5,9,17-trioxo-4,5:9,10-disecoandrosta-1(10),2-dien-4-oate ⇌ H(+) + 2-Hydroxy-cis-hex-2,4-dienoate + 9,17-dioxo-1,2,3,4,10,19-hexanorandrostan-5-oate  (intracellular)
   Genes: BN45_100083